Organism: Saccharomyces cerevisiae
Category: Metabolic

## Description
The biosynthesis of cardiolipin (CL) begins in the endoplasmic reticulum. Glycerone phosphate interacts with an NADPH resulting in the release of NADP and glycerol 3-phosphate. Glycerol 3-phosphate reacts with glycerol-3-phosphate O-acyltransferase resulting in the release of 1-acyl-sn-glycerol 3-phosphate (lysophosphatidic acid or LysoPA). The resulting compound reacts with an acyl-CoA via lysophosphatidate acyltransferase, resulting in the release of a phosphatidic acid (PA or 1,2-diacyl-sn-glycerol 3-phosphate). Phosphatidic acid is transported to the mitochondrial outer membrane. Once in, it gets transported into the mitochondrial inner membrane. The phosphatidic acid reacts with cytidine triphosphate through a phosphatidate cytidyltransferase resulting in the release of a CDP-diacylglycerol (CDP-DG). The resulting compound reacts with a glycerol 3-phosphate through a CDP-diacylglycerol-glycerol-3-phosphate 3-phosphatidyltransferase resulting in the release of cytidine monophosphate and phosphatidylglycerophosphate (PGP). PGP reacts with phosphatidylglycerophosphatase GEP4 resulting in the release of phosphatidylglycerol (PG). PG reacts with a CDP-DG through a cardiolipin synthase resulting in the release of CL and cytidine monophosphate. Cardiolipin remodelling begins with the removal of an acyl chain to form 1-monolysocardiolipin (1-MLCL) via the lipase Cld1p. This is followed by the enzyme Taz1p transferring an acyl chain from a phospholipid (e.g. phosphatidylcholine) to reform cardiolipin.

## Reactions
1. Hydrogen Ion + Glycerone phosphate + NADPH => NADP + Glycerol 3-phosphate
2. (2E)-Hexadecenoyl-CoA + Glycerol 3-phosphate => Coenzyme A + 1-palmitoylglycerol 3-phosphate; catalyst: Glycerol-3-phosphate O-acyltransferase (GPT2, SCT1)
3. Palmityl-CoA + 1-palmitoylglycerol 3-phosphate => Coenzyme A + PA(12:0/12:0); catalyst: oleoyl-CoA: lysophosphatidate acyltransferase (LOA1, ALE1, TGL4, SLC1, TGL5)
4. Transport: PA(12:0/12:0) [Endoplasmic Reticulum] => PA(12:0/12:0) [Mitochondrial Outer Membrane]; transporter: ERMES COMPLEX (MMM1, MDM12, MDM10, MDM34)
5. Transport: PA(12:0/12:0) [Mitochondrial Outer Membrane] => PA(12:0/12:0) [Inner Membrane]; transporter: Ups1/Mdm35p heterodimer (UPS1, MDM35)
6. Cytidine triphosphate + Hydrogen Ion + PA(12:0/12:0) => CDP-DG(12:0/12:0) + Pyrophosphate; catalyst: Phosphatidate cytidylyltransferase (CDS1, TAM41); EC 2.7.7.41
7. CDP-DG(12:0/12:0) + Glycerol 3-phosphate => Cytidine monophosphate + PGP(12:0/12:0) + Hydrogen Ion; catalyst: CDP-diacylglycerol--glycerol-3-phosphate 3-phosphatidyltransferase (PGS1); EC 2.7.8.5
8. Water + PGP(12:0/12:0) => PG(12:0/12:0) + Phosphate; catalyst: Phosphatidylglycerophosphatase GEP4, mitochondrial (GEP4); EC 3.1.3.27
9. PG(12:0/12:0) + CDP-DG(16:0/16:0) => Cytidine monophosphate + Hydrogen Ion + CL(12:0/12:0/20:1(13Z)/22:1(11Z)); catalyst: Cardiolipin synthase (CMP-forming) (CRD1); EC 2.7.8.41
10. CL(12:0/12:0/20:1(13Z)/22:1(11Z)) => CL(12:0/12:0/20:1(13Z)/22:1(11Z)) (the change is not specified)
11. CL(12:0/12:0/20:1(13Z)/22:1(11Z)) => 1-MLCL(0:0/12:0/12:0/20:1(13Z)); catalyst: lipase Cldp1 (CENPK1137D_3078)
12. 1-MLCL(0:0/12:0/12:0/20:1(13Z)) => 2-MLCL(16:0/16:0/16:0/0:0)
13. 2-MLCL(16:0/16:0/16:0/0:0) => 2-MLCL(16:0/16:0/16:0/0:0) (the change is not specified)
14. 2-MLCL(16:0/16:0/16:0/0:0) => CL(12:0/12:0/20:1(13Z)/22:1(11Z)); catalyst: transacylase Taz1p (CENPK1137D_1833)

## Proteins
Glycerol-3-phosphate O-acyltransferase 2 (GPT2, P36148); Glycerol-3-phosphate O-acyltransferase 1 (SCT1, P32784); acyl-CoA:lyso-phospholipid acyltransferase (ALE1, Q08548); Probable 1-acyl-sn-glycerol-3-phosphate acyltransferase (SLC1, P33333); Lipase 4 (TGL4, P36165); Lysophosphatidic acid:oleoyl-CoA acyltransferase 1 (LOA1, Q06508); Lipase 5 (TGL5, Q12043); CDP-diacylglycerol--glycerol-3-phosphate 3-phosphatidyltransferase (PGS1, P25578); Phosphatidate cytidylyltransferase, mitochondrial (TAM41, P53230); Phosphatidylglycerophosphatase GEP4, mitochondrial (GEP4, P38812); Protein UPS1, mitochondrial (UPS1, Q05776); Mitochondrial distribution and morphology protein 34 (MDM34, P53083); Phosphatidate cytidylyltransferase (CDS1, P38221); Mitochondrial distribution and morphology protein 35 (MDM35, O60200); Maintenance of mitochondrial morphology protein 1 (MMM1, P41800); Mitochondrial distribution and morphology protein 10 (MDM10, P18409); Mitochondrial distribution and morphology protein 12 (MDM12, Q92328); Cardiolipin synthase (CMP-forming) (CRD1, Q07560); lipase Cldp1 (CENPK1137D_3078, N1P9W4); transacylase Taz1p (CENPK1137D_1833, N1NWI7)

## Metabolites
(2E)-Hexadecenoyl-CoA; 1-MLCL(0:0/12:0/12:0/20:1(13Z)); 1-palmitoylglycerol 3-phosphate; 2-MLCL(16:0/16:0/16:0/0:0); CDP-DG(12:0/12:0); CDP-DG(16:0/16:0); CL(12:0/12:0/20:1(13Z)/22:1(11Z)); Coenzyme A; Cytidine monophosphate; Cytidine triphosphate; Glycerol 3-phosphate; Glycerone phosphate; Hydrogen Ion; NADP; NADPH; PA(12:0/12:0); PG(12:0/12:0); PGP(12:0/12:0); Palmityl-CoA; Phosphate; Pyrophosphate; Water

Pathway: Cardiolipin Biosynthesis CL(12:0/12:0/20:1(13Z)/22:1(11Z)) (SMP0005281, PW006079)